dopamine degradation in Serinicoccus marinus
Subsystem of Serinicoccus-marinus (paromita98/RECONSTRUCTION-OF-GENOME-SCALE-METABOLIC-MODEL), a genome-scale metabolic model of Serinicoccus marinus. It holds 42 reactions and 11 genes.

- H2O + NADP + 2,5-Dioxopentanoate <=> 2 H+ + 2-Oxoglutarate + NADPH in the cytosol. 2,5-dioxopentanoate:NADP+ 5-oxidoreductase (EC 1.2.1.26), encoded by NZ_CP043808_1_1073696_1075090 or NZ_CP043808_1_1169361_1170830 or NZ_CP043808_1_118565_117198 or NZ_CP043808_1_1233613_1234986 or NZ_CP043808_1_1243230_1244666.
- H2O + NAD + Acetaldehyde => 2 H+ + NADH + Acetate in the cytosol. Acetaldehyde:NAD+ oxidoreductase (EC 1.2.1.5), encoded by NZ_CP043808_1_1169361_1170830 or NZ_CP043808_1_118565_117186 or NZ_CP043808_1_1243230_1244666.
- 2 H+ + NADH + beta-Alanine <=> H2O + NAD + 3-Aminopropanal in the cytosol. 3-aminopropanal:NAD+ oxidoreductase (EC 1.2.1.5), encoded by NZ_CP043808_1_1169361_1170830 or NZ_CP043808_1_118565_117186 or NZ_CP043808_1_1243230_1244666.
- H2O + NAD + D-Glyceraldehyde => 2 H+ + NADH + Glycerate in the cytosol. D-Glyceraldehyde:NAD+ oxidoreductase (EC 1.2.1.3, 1.1.1.70), encoded by NZ_CP043808_1_1169361_1170830 or NZ_CP043808_1_118565_117198 or NZ_CP043808_1_1243230_1244666.
- H2O + NADP + 4-Aminobutanal => 2 H+ + NADPH + GABA in the cytosol. 4-Aminobutyraldehyde:NAD+ oxidoreductase (EC 1.2.1.3, 1.1.1.70), encoded by NZ_CP043808_1_1169361_1170830 or NZ_CP043808_1_118565_117198 or NZ_CP043808_1_1243230_1244666.
- H2O + O2 + Tryptamine => H2O2 + NH3 + Indoleacetaldehyde in the cytosol. Tryptamine:oxygen oxidoreductase(deaminating)(flavin-containing) (EC 1.4.3.4, 1.4.3.9), no gene assigned.
- H2O + NAD + Indoleacetaldehyde <=> 2 H+ + NADH + Indoleacetate in the cytosol. Indole-3-acetaldehyde:NAD+ oxidoreductase (EC 1.2.1.3, 1.1.1.70), encoded by NZ_CP043808_1_1169361_1170830 or NZ_CP043808_1_118565_117198 or NZ_CP043808_1_1243230_1244666.
- H2O + O2 + Tyramine => H2O2 + NH3 + 4-Hydroxyphenylacetaldehyde in the cytosol. Tyramine:oxygen oxidoreductase(deaminating)(flavin-containing) (EC 1.4.3.4, 1.4.3.9), no gene assigned.
- H2O + O2 + Aminoacetone => H2O2 + NH3 + 2-Oxopropanal in the cytosol. Aminoacetone:oxygen oxidoreductase(deaminating)(flavin-containing) (EC 1.4.3.4, 1.4.3.9), no gene assigned.
- H2O + O2 + Arterenol => H2O2 + NH3 + 3,4-Dihydroxymandelaldehyde in the cytosol. 4-[(1R)-2-Amino-1-hydroxyethyl]-1,2-benzenediol:oxygen oxidoreductase(deaminating)(flavin-containing) (EC 1.4.3.4, 1.4.3.9), no gene assigned.
- H2O + NAD + 3,4-Dihydroxymandelaldehyde <=> 2 H+ + NADH + Dihydroxymandelic acid in the cytosol. 3,4-Dihydroxymandelaldehyde:NAD+ oxidoreductase (EC 1.2.1.5), encoded by NZ_CP043808_1_1169361_1170830 or NZ_CP043808_1_118565_117186 or NZ_CP043808_1_1243230_1244666.
- H2O + NAD + 4-Aminobutanal => 2 H+ + NADH + GABA in the cytosol. 4-aminobutanal:NAD+ 1-oxidoreductase (EC 1.2.1.3, 1.1.1.70), encoded by NZ_CP043808_1_1169361_1170830 or NZ_CP043808_1_118565_117198 or NZ_CP043808_1_1243230_1244666.
- H2O + O2 + Phenethylamine => H2O2 + NH3 + alpha-Tolualdehyde in the cytosol. Phenethylamine:oxygen oxidoreductase (deaminating) (EC 1.4.3.4, 1.4.3.9), no gene assigned.
- H2O + O2 + Serotonin => H2O2 + NH3 + 5-Hydroxyindoleacetaldehyde in the cytosol. 5-Hydroxytryptamine:oxygen oxidoreductase(deaminating)(flavin-containing) (EC 1.4.3.4, 1.4.3.9), no gene assigned.
- H2O + NAD + 5-Hydroxyindoleacetaldehyde <=> 2 H+ + NADH + 5-Hydroxyindoleacetate in the cytosol. 5-Hydroxyindoleacetaldehyde:NAD+ oxidoreductase (EC 1.2.1.3, 1.1.1.70), encoded by NZ_CP043808_1_1169361_1170830 or NZ_CP043808_1_118565_117198 or NZ_CP043808_1_1243230_1244666.
- H2O + O2 + L-Adrenaline => H2O2 + Methanamine + 3,4-Dihydroxymandelaldehyde in the cytosol. 4-[(1R)-1-Hydroxy-2-(methylamino)ethyl]-1,2-benzenediol:oxygen oxidoreductase(deaminating)(flavin-containing) (EC 1.4.3.4, 1.4.3.9), no gene assigned.
- H2O + NAD + 2-Propyn-1-al <=> 2 H+ + NADH + Propynoate in the cytosol. 2-Propyn-1-al:NAD+ oxidoreductase (EC 1.2.1.3, 1.1.1.70), encoded by NZ_CP043808_1_1169361_1170830 or NZ_CP043808_1_118565_117198 or NZ_CP043808_1_1243230_1244666.
- 2 H2O + NAD + Glucurone => 3 H+ + NADH + D-Glucarate in the cytosol. D-Glucuronolactone:NAD+ oxidoreductase (EC 1.2.1.3, 1.1.1.70), encoded by NZ_CP043808_1_1169361_1170830 or NZ_CP043808_1_118565_117198 or NZ_CP043808_1_1243230_1244666.
- H2O + NAD + 4-Trimethylammoniobutanal <=> 2 H+ + NADH + gamma-butyrobetaine in the cytosol. 4-Trimethylammoniobutanal:NAD+ 1-oxidoreductase (EC 1.2.1.47), encoded by NZ_CP043808_1_1169352_1170788 or NZ_CP043808_1_118565_117186 or NZ_CP043808_1_1233613_1234986 or NZ_CP043808_1_1243239_1244684.
- H2O + NAD + 3-Oxo-2-methylpropanoate <=> 2 H+ + NADH + Methylmalonate in the cytosol. (S)-Methylmalonate semialdehyde:NAD+ oxidoreductase (EC 1.2.1.3, 1.1.1.70), encoded by NZ_CP043808_1_1169361_1170830 or NZ_CP043808_1_118565_117198 or NZ_CP043808_1_1243230_1244666.
- H2O + O2 + N-Acetylputrescine => H2O2 + NH3 + N4-Acetylaminobutanal in the cytosol. N-Acetylputrescine:oxygen oxidoreductase(deaminating)(flavin-containing) (EC 1.4.3.4, 1.4.3.9), no gene assigned.
- H2O + NAD + N4-Acetylaminobutanal <=> 2 H+ + NADH + 4-Acetamidobutanoate in the cytosol. N4-Acetylaminobutanal:NAD+ oxidoreductase (EC 1.2.1.3, 1.1.1.70), encoded by NZ_CP043808_1_1169361_1170830 or NZ_CP043808_1_118565_117198 or NZ_CP043808_1_1243230_1244666.
- H2O + NAD + Imidazole acetaldehyde <=> 2 H+ + NADH + 4-Imidazoleacetate in the cytosol. Imidazole acetaldehyde:NAD+ oxidoreductase (EC 1.2.1.3, 1.1.1.70), encoded by NZ_CP043808_1_1169361_1170830 or NZ_CP043808_1_118565_117198 or NZ_CP043808_1_1243230_1244666.
- H2O + O2 + Dopamine => H2O2 + NH3 + Protocatechuatealdehyde in the cytosol. 4-(2-Aminoethyl)-1,2-benzenediol:oxygen oxidoreductase(deaminating)(flavin-containing) (EC 1.4.3.4, 1.4.3.9), no gene assigned.
- H2O + NAD + Protocatechuatealdehyde <=> 2 H+ + NADH + Homoprotocatechuate in the cytosol. 3,4-Dihydroxyphenylacetaldehyde:NAD+ oxidoreductase (EC 1.2.1.5), encoded by NZ_CP043808_1_1169361_1170830 or NZ_CP043808_1_118433_117195 or NZ_CP043808_1_1233808_1234938 or NZ_CP043808_1_1243218_1244645.
- H2O + NAD + 3alpha,7alpha-Dihydroxy-5beta-cholestan-26-al <=> 2 H+ + NADH + 3alpha,7alpha-Dihydroxy-5beta-cholestanate in the cytosol. 3alpha,7alpha-Dihydroxy-5beta-cholestan-26-al:NAD+ oxidoreductase (EC 1.2.1.3, 1.1.1.70), encoded by NZ_CP043808_1_1169361_1170830 or NZ_CP043808_1_118565_117198 or NZ_CP043808_1_1243230_1244666.
- H2O + O2 + 3-Methylhistamine => H2O2 + NH3 + Methylimidazoleacetaldehyde in the cytosol. N-Methylhistamine:oxygen oxidoreductase (deaminating) (copper-containing) (EC 1.4.3.4, 1.4.3.9), no gene assigned.
- H2O + O2 + 3-Methoxytyramine => H2O2 + NH3 + 3-Methoxy-4-hydroxyphenylacetaldehyde in the cytosol. 3-Methoxytyramine:oxygen oxidoreductase (deaminating) (copper-containing) (EC 1.4.3.4, 1.4.3.9), no gene assigned.
- H2O + O2 + L-Normetanephrine => H2O2 + NH3 + 3-Methoxy-4-hydroxyphenylglycolaldehyde in the cytosol. L-Normetanephrine:oxygen oxidoreductase (deaminating) (copper-containing) (EC 1.4.3.4, 1.4.3.9), no gene assigned.
- H2O + NAD + 3-Methoxy-4-hydroxyphenylglycolaldehyde <=> 2 H+ + NADH + Vanillylmandelic acid in the cytosol. 3-Methoxy-4-hydroxyphenylglycolaldehyde:NAD+ oxidoreductase (EC 1.2.1.5), encoded by NZ_CP043808_1_1169361_1170830 or NZ_CP043808_1_118565_117186 or NZ_CP043808_1_1243230_1244666.
- H2O + O2 + L-Metanephrine => H2O2 + Methanamine + 3-Methoxy-4-hydroxyphenylglycolaldehyde in the cytosol. L-Metanephrine:oxygen oxidoreductase (deaminating) (flavin-containing) (EC 1.4.3.4, 1.4.3.9), no gene assigned.
- O2 + 3-Hydroxykynurenamine => H2O2 + NH3 + Quinoline-4,8-diol in the cytosol. 3-Hydroxykynurenamine:oxygen oxidoreductase(deaminating)(flavin-containing) (EC 1.4.3.4, 1.4.3.9), no gene assigned.
- O2 + 5-Hydroxykynurenamine => H2O2 + NH3 + Quinoline-4,6-diol in the cytosol. 5-Hydroxykynurenamine:oxygen oxidoreductase(deaminating)(flavin-containing) (EC 1.4.3.4, 1.4.3.9), no gene assigned.
- H2O + NAD + 2-Chloroethanal <=> 2 H+ + NADH + Chloroacetic acid in the cytosol. Chloroacetaldehyde:NAD+ oxidoreductase (EC 1.2.1.3, 1.1.1.70), encoded by NZ_CP043808_1_1169361_1170830 or NZ_CP043808_1_118565_117198 or NZ_CP043808_1_1243230_1244666.
- H2O + NAD + Perillaldehyde <=> 2 H+ + NADH + Perillic acid in the cytosol. Aldehyde:NAD+ oxidoreductase (EC 1.2.1.3, 1.1.1.70), encoded by NZ_CP043808_1_1169361_1170830 or NZ_CP043808_1_118565_117198 or NZ_CP043808_1_1243230_1244666.
- 3-phosphoadenylylsulfate + Phenol => H+ + Adenosine 3-5-bisphosphate + Arylsulfate in the cytosol. 3'-Phosphoadenylylsulfate:phenol sulfotransferase (EC 2.8.2.1), no gene assigned.
- H2O + NAD + octanal <=> 2 H+ + NADH + octanoate in the cytosol. 1-octanal dehydrogenase (NAD+) (EC 1.2.1.3, 1.1.1.70), encoded by NZ_CP043808_1_1169361_1170830 or NZ_CP043808_1_118565_117198 or NZ_CP043808_1_1243230_1244666.
- H2O + NAD + 1-Octanal <=> 2 H+ + NADH + octanoate in the cytosol. fatty aldehyde dehydrogenase (EC 1.2.1.3, 1.1.1.70), encoded by NZ_CP043808_1_1169361_1170830 or NZ_CP043808_1_118565_117198 or NZ_CP043808_1_1243230_1244666.
- H2O + O2 + Didemethylcitalopram => H2O2 + NH3 + Citalopram aldehyde in the cytosol. didemethylcitalopram:oxygen oxidoreductase(deaminating)(flavin-containing) (EC 1.4.3.4, 1.4.3.9), no gene assigned.
- H2O + O2 + Citalopram => H2O2 + Citalopram aldehyde + (CH3)2NH in the cytosol. Citalopram:oxygen oxidoreductase(deaminating)(flavin-containing) (EC 1.4.3.4, 1.4.3.9), no gene assigned.
- H2O + O2 + Demethylcitalopram => H2O2 + Methanamine + Citalopram aldehyde in the cytosol. Demethylcitalopram:oxygen oxidoreductase(deaminating)(flavin-containing) (EC 1.4.3.4, 1.4.3.9), no gene assigned.
- H2O + NAD + 3-Butyn-1-al <=> 2 H+ + NADH + 3-Butynoate in the cytosol. 3-Butyn-1-al:NAD+ oxidoreductase (EC 1.2.1.3, 1.1.1.70), encoded by NZ_CP043808_1_1169361_1170830 or NZ_CP043808_1_118565_117198 or NZ_CP043808_1_1243230_1244666.